One subsystem of ccme_p (ZOROLOLO/Chroococcidiopsis_GEM), a genome-scale metabolic model of an organism or community that the file does not name: 4 reactions and 3 genes.

1. GDP-mannose 4,6-hydro-lyase (GDP-4-dehydro-6-deoxy-D-mannose-forming), EC 4.2.1.47
   GDP-mannose -> H2O + GDP-4-dehydro-D-rhamnose  (cytosol)
   Genes: NZ_CP083761_1_1578 or NZ_CP083761_1_2797

2. GDP-L-fucose:NADP+ 4-oxidoreductase (3,5-epimerizing), EC 1.1.1.271
   NADP + GDP-L-fucose <-> H+ + NADPH + GDP-4-dehydro-D-rhamnose  (cytosol)
   Genes: NZ_CP083761_1_2798

3. rxn04865, EC 1.1.1.271
   GDP-4-dehydro-D-rhamnose <-> GDP-4-keto-6-L-deoxygalactose  (cytosol)
   Genes: NZ_CP083761_1_2798

4. rxn04866, EC 1.1.1.271
   H+ + NADPH + GDP-4-keto-6-L-deoxygalactose <-> NADP + GDP-L-fucose  (cytosol)
   Genes: NZ_CP083761_1_2798

Genes: NZ_CP083761_1_1578, NZ_CP083761_1_2797, NZ_CP083761_1_2798

Subsystem: GDP-L-fucose biosynthesis I (from GDP-D-mannose)